Pathway: C5-Branched dibasic acid metabolism - Leptolyngbya sp. BL0902
KEGG pathway lepb00660
Organism: Leptolyngbya sp. BL0902 (Prokaryotes > Bacteria > Cyanobacteriota > Leptolyngbya)
The steps and any description are KEGG's general ones. This genome's genes are matched to them by orthology.
Only part of this genome's gene assignments is listed here.
Class: Metabolism > Carbohydrate metabolism

Reactions
* (R)-2-Methylmalate <=> 2-Methylmaleate. (R)-2-Methylmalate <=> 2-Methylmaleate + H2O (R03896, EC 4.2.1.35). Catalysed by 3-isopropylmalate/(R)-2-methylmalate dehydratase large subunit: GFS31_31890.
* 2-Methylmaleate <=> D-erythro-3-Methylmalate. 2-Methylmaleate + H2O <=> D-erythro-3-Methylmalate (R03898, EC 4.2.1.35). Catalysed by 3-isopropylmalate/(R)-2-methylmalate dehydratase large subunit: GFS31_31890.
* Pyruvate => (S)-2-Acetolactate. (S)-2-Acetolactate + CO2 <=> 2 Pyruvate (R00226, EC 2.2.1.6). Catalysed by acetolactate synthase I/III small subunit: GFS31_17770.
